E. coli iJR904 (bioasp/meneco-pp): Oxidative Phosphorylation
Organism: an organism or community that the file does not name
31 reactions.
The model file names no subsystems; reactions are grouped by the subsystem or pathway that their identifiers have in BiGG, VMH, KEGG or MetaCyc, so a group may be only a fragment of its pathway.

reaction | equation | compartment | EC | gene rule | PMID
ATP synthase (four protons for one ATP) (periplasm) | ADP C10H12N5O10P2 [cytosol] + 4 H+ [periplasm] + Phosphate [cytosol] ⇌ ATP C10H12N5O13P3 [cytosol] + 3 H+ [cytosol] + H2O [cytosol] | several | 3.6.3.14 | - | -
Gamma-butyrobetainyl-CoA: carnitine CoA transferase | Gamma-butyrobetainyl-CoA + L-Carnitine ⇌ Gamma-butyrobetaine + L-Carnitinyl-CoA | cytosol | 2.8.3.21 | - | -
Carnityl-CoA dehydratse | L-Carnitinyl-CoA ⇌ H2O + Crotonobetainyl-CoA | cytosol | 4.2.1.149 | - | -
D-Carnitine-CoA Ligase | ATP C10H12N5O13P3 + Coenzyme A + crn-D → ADP C10H12N5O10P2 + Phosphate + D-carnitinyl-CoA | cytosol | - | - | -
Crotonobetaine-CoA Ligase | ATP C10H12N5O13P3 + Coenzyme A + Crotonobetaine → ADP C10H12N5O10P2 + Phosphate + Crotonobetainyl-CoA | cytosol | - | - | -
Cytochrome oxidase bd (ubiquinol-8: 2 protons) (periplasm) | 2 H+ [cytosol] + 0.5 O2 [cytosol] + Ubiquinol-8 [cytosol] → H2O [cytosol] + Ubiquinone-8 [cytosol] + 2 H+ [periplasm] | several | - | - | -
Cytochrome oxidase bo3 (ubiquinol-8: 4 protons) (periplasm) | 4 H+ [cytosol] + 0.5 O2 [cytosol] + Ubiquinol-8 [cytosol] → H2O [cytosol] + Ubiquinone-8 [cytosol] + 4 H+ [periplasm] | several | - | - | -
Formate dehydrogenase (quinone-8) (periplasm) | Formate [periplasm] + 2 H+ [cytosol] + Ubiquinone-8 [cytosol] → CO2 [cytosol] + Ubiquinol-8 [cytosol] + H+ [periplasm] | several | - | - | -
Glycerol-3-phosphate dehydrogenase (ubiquinone-8) | Glycerol 3-phosphate + Ubiquinone-8 → Dihydroxyacetone phosphate + Ubiquinol-8 | cytosol | - | - | -
Glucose dehydrogenase (ubiquinone-8 as acceptor) (periplasm) | glc-D [periplasm] + H2O [periplasm] + Ubiquinone-8 [cytosol] → D-Gluconate [periplasm] + Ubiquinol-8 [cytosol] + H+ [periplasm] | several | - | - | -
L-Lactate dehydrogenase (ubiquinone) | lac-L + Ubiquinone-8 → Pyruvate + Ubiquinol-8 | cytosol | 1.1.2.3 | - | -
Pyruvate oxidase | H2O + Pyruvate + Ubiquinone-8 → CO2 + Acetate + Ubiquinol-8 | cytosol | - | - | -
NADH dehydrogenase (ubiquinone-8 & 3 protons) (periplasm) | 4 H+ [cytosol] + Nicotinamide adenine dinucleotide - reduced [cytosol] + Ubiquinone-8 [cytosol] → Nicotinamide adenine dinucleotide [cytosol] + Ubiquinol-8 [cytosol] + 3 H+ [periplasm] | several | 1.6.5.3 | - | -
NADH dehydrogenase (ubiquinone-8 ) | H+ + Nicotinamide adenine dinucleotide - reduced + Ubiquinone-8 → Nicotinamide adenine dinucleotide + Ubiquinol-8 | cytosol | - | - | -
NADPH Quinone Reductase (Ubiquinone-8) | H+ + Nicotinamide adenine dinucleotide phosphate - reduced + Ubiquinone-8 → Nicotinamide adenine dinucleotide phosphate + Ubiquinol-8 | cytosol | - | - | -
Nitrate reductase (Ubiquinol-8) (periplasm) | 2 H+ [cytosol] + Nitrate [cytosol] + Ubiquinol-8 [cytosol] → Nitrite [cytosol] + H2O [cytosol] + Ubiquinone-8 [cytosol] + 2 H+ [periplasm] | several | - | - | -
Nitrite Reductase (NADH) | 5 H+ + 3 Nicotinamide adenine dinucleotide - reduced + Nitrite → 2 H2O + Ammonium + 3 Nicotinamide adenine dinucleotide | cytosol | 1.7.1.15, 1.7.1.4 | - | -
Quinol monooxygenase (Ubiquinol-8) | 2 O2 + Ubiquinol-8 → 2 H+ + 2 Superoxide anion + Ubiquinone-8 | cytosol | - | - | -
Formate Dehydrogenase (menaquinone-8) (periplasm) | Formate [periplasm] + 2 H+ [cytosol] + Menaquinone 8 [cytosol] → CO2 [cytosol] + Menaquinol 8 [cytosol] + H+ [periplasm] | several | - | - | -
Quinol monooxygenase (menaquinol 8) | Menaquinol 8 + 2 O2 → 2 H+ + Menaquinone 8 + 2 Superoxide anion | cytosol | - | - | -
Glycerol-3-phosphate dehydrogenase (menaquinone-8) | Glycerol 3-phosphate + Menaquinone 8 → Menaquinol 8 + Dihydroxyacetone phosphate | cytosol | - | - | -
Trimethylamine N-oxide reductase (menaquinol 8) | H+ + Menaquinol 8 + Trimethylamine N-oxide → Menaquinone 8 + H2O + Trimethylamine | cytosol | - | - | -
Hydrogenase (menaquinone8: 2 protons) (periplasm) | Hydrogen [cytosol] + 2 H+ [cytosol] + Menaquinone 8 [cytosol] → Menaquinol 8 [cytosol] + 2 H+ [periplasm] | several | - | - | -
Trimethylamine N-oxide reductase (menaquinol 8) (periplasm) | H+ [periplasm] + Menaquinol 8 [cytosol] + Trimethylamine N-oxide [periplasm] → Menaquinone 8 [cytosol] + Trimethylamine [periplasm] + H2O [periplasm] | several | - | - | -
L-Lactate dehydrogenase (menaquinone) | lac-L + Menaquinone 8 → Pyruvate + Menaquinol 8 | cytosol | 1.1.2.3 | - | -
NADPH Quinone Reductase (Menaquinone-8) | H+ + Menaquinone 8 + Nicotinamide adenine dinucleotide phosphate - reduced → Nicotinamide adenine dinucleotide phosphate + Menaquinol 8 | cytosol | - | - | -
Glycerol-3-phosphate dehydrogenase (demethylmenaquinone-8) | 2-Demethylmenaquinone 8 + Glycerol 3-phosphate → 2-Demethylmenaquinol 8 + Dihydroxyacetone phosphate | cytosol | 1.1.99.5 | - | -
Trimethylamine N-oxide reductase (demethylmenaquinol 8) (periplasm) | 2-Demethylmenaquinol 8 [cytosol] + H+ [periplasm] + Trimethylamine N-oxide [periplasm] → Trimethylamine [periplasm] + 2-Demethylmenaquinone 8 [cytosol] + H2O [periplasm] | several | - | - | -
Hydrogenase (Demethylmenaquinone-8: 2 protons) (periplasm) | 2-Demethylmenaquinone 8 [cytosol] + Hydrogen [cytosol] + 2 H+ [cytosol] → 2-Demethylmenaquinol 8 [cytosol] + 2 H+ [periplasm] | several | 1.18.99.1 | - | -
NADH dehydrogenase (demethylmenaquinone-8 & 3 protons) (periplasm) | 2-Demethylmenaquinone 8 [cytosol] + 4 H+ [cytosol] + Nicotinamide adenine dinucleotide - reduced [cytosol] → 2-Demethylmenaquinol 8 [cytosol] + Nicotinamide adenine dinucleotide [cytosol] + 3 H+ [periplasm] | several | 1.6.5.3 | - | -
NADPH Quinone Reductase (2-Demethylmenaquinone-8) | 2-Demethylmenaquinone 8 + H+ + Nicotinamide adenine dinucleotide phosphate - reduced → 2-Demethylmenaquinol 8 + Nicotinamide adenine dinucleotide phosphate | cytosol | - | - | -